Pathway: Biosynthesis of secondary metabolites - Methanobrevibacter millerae (part 1 of 2)
KEGG pathway mmil01110
Organism: Methanobrevibacter millerae (Prokaryotes > Archaea > Methanobacteriota > Methanobrevibacter)
Derived from the reference map by orthology, which does not show that the pathway is active here.
Class: Pathway map

Valine/isoleucine biosynthesis, pyruvate => valine / 2-oxobutanoate => isoleucine (module M00019, complete in this genome)
(1) Pyruvate <=> (S)-2-Acetolactate. (S)-2-Acetolactate + CO2 <=> 2 Pyruvate (R00226, EC 2.2.1.6). Catalysed by acetolactate synthase I/II/III large subunit: ilvB1 (sm9_0057), ilvB2 (sm9_0286); acetolactate synthase I/III small subunit: ilvN (sm9_0058).
(2) (S)-2-Acetolactate <=> 3-Hydroxy-3-methyl-2-oxobutanoic acid (R05071, EC 1.1.1.86). Catalysed by ketol-acid reductoisomerase: ilvC (sm9_0063).
(3) 3-Hydroxy-3-methyl-2-oxobutanoic acid <=> (R)-2,3-Dihydroxy-3-methylbutanoate. (R)-2,3-Dihydroxy-3-methylbutanoate + NADP+ <=> 3-Hydroxy-3-methyl-2-oxobutanoic acid + NADPH + H+ (R04440, EC 1.1.1.86). Catalysed by ketol-acid reductoisomerase: ilvC.
Alternative to steps 2-3: (S)-2-Acetolactate => (R)-2,3-Dihydroxy-3-methylbutanoate. (R)-2,3-Dihydroxy-3-methylbutanoate + NADP+ <=> (S)-2-Acetolactate + NADPH + H+ (R04439, EC 1.1.1.86). Catalysed by ketol-acid reductoisomerase: ilvC.
(4) (R)-2,3-Dihydroxy-3-methylbutanoate <=> 3-Methyl-2-oxobutanoic acid. (R)-2,3-Dihydroxy-3-methylbutanoate <=> 3-Methyl-2-oxobutanoic acid + H2O (R04441, EC 4.2.1.9). Catalysed by dihydroxy-acid dehydratase: ilvD (sm9_0051).
(5) 3-Methyl-2-oxobutanoic acid <=> L-Valine. L-Valine + 2-Oxoglutarate <=> 3-Methyl-2-oxobutanoic acid + L-Glutamate (R01214, EC 2.6.1.42). Catalysed by branched-chain amino acid aminotransferase: ilvE (sm9_0087).
(6) New starting compound: 2-Oxobutanoate <=> (S)-2-Aceto-2-hydroxybutanoate. Pyruvate + 2-Oxobutanoate <=> (S)-2-Aceto-2-hydroxybutanoate + CO2 (R08648, EC 2.2.1.6). Catalysed by acetolactate synthase I/II/III large subunit: ilvB1, ilvB2; acetolactate synthase I/III small subunit: ilvN.
(7) (S)-2-Aceto-2-hydroxybutanoate <=> (R)-3-Hydroxy-3-methyl-2-oxopentanoate (R05069, EC 1.1.1.86). Catalysed by ketol-acid reductoisomerase: ilvC.
(8) (R)-3-Hydroxy-3-methyl-2-oxopentanoate <=> (R)-2,3-Dihydroxy-3-methylpentanoate. (R)-2,3-Dihydroxy-3-methylpentanoate + NADP+ <=> (R)-3-Hydroxy-3-methyl-2-oxopentanoate + NADPH + H+ (R05068, EC 1.1.1.86). Catalysed by ketol-acid reductoisomerase: ilvC.
(9) (R)-2,3-Dihydroxy-3-methylpentanoate <=> (S)-3-Methyl-2-oxopentanoic acid. (R)-2,3-Dihydroxy-3-methylpentanoate <=> (S)-3-Methyl-2-oxopentanoic acid + H2O (R05070, EC 4.2.1.9). Catalysed by dihydroxy-acid dehydratase: ilvD.
(10) (S)-3-Methyl-2-oxopentanoic acid <=> L-Isoleucine. L-Isoleucine + 2-Oxoglutarate <=> (S)-3-Methyl-2-oxopentanoic acid + L-Glutamate (R02199, EC 2.6.1.42). Catalysed by branched-chain amino acid aminotransferase: ilvE.

Lysine biosynthesis, DAP aminotransferase pathway, aspartate => lysine (module M00527, complete in this genome)
(1) L-Aspartate <=> 4-Phospho-L-aspartate. ATP + L-Aspartate <=> ADP + 4-Phospho-L-aspartate (R00480, EC 2.7.2.4). Catalysed by aspartate kinase: ask (sm9_1758).
(2) 4-Phospho-L-aspartate <=> L-Aspartate 4-semialdehyde. L-Aspartate 4-semialdehyde + Orthophosphate + NADP+ <=> 4-Phospho-L-aspartate + NADPH + H+ (R02291, EC 1.2.1.11). Catalysed by aspartate-semialdehyde dehydrogenase: asd (sm9_1755).
(3) L-Aspartate 4-semialdehyde <=> (2S,4S)-4-Hydroxy-2,3,4,5-tetrahydrodipicolinate. L-Aspartate 4-semialdehyde + Pyruvate <=> (2S,4S)-4-Hydroxy-2,3,4,5-tetrahydrodipicolinate + H2O (R10147, EC 4.3.3.7). Catalysed by 4-hydroxy-tetrahydrodipicolinate synthase: dapA (sm9_1757).
(4) (2S,4S)-4-Hydroxy-2,3,4,5-tetrahydrodipicolinate <=> 2,3,4,5-Tetrahydrodipicolinate. 2,3,4,5-Tetrahydrodipicolinate + NAD+ + H2O <=> (2S,4S)-4-Hydroxy-2,3,4,5-tetrahydrodipicolinate + NADH + H+ (R04198, EC 1.17.1.8). Catalysed by 4-hydroxy-tetrahydrodipicolinate reductase: dapB (sm9_1756). Alternatively: 2,3,4,5-Tetrahydrodipicolinate + NADP+ + H2O <=> (2S,4S)-4-Hydroxy-2,3,4,5-tetrahydrodipicolinate + NADPH + H+ (R04199, EC 1.17.1.8). Catalysed by 4-hydroxy-tetrahydrodipicolinate reductase: dapB.
(5) 2,3,4,5-Tetrahydrodipicolinate <=> LL-2,6-Diaminoheptanedioate. LL-2,6-Diaminoheptanedioate + 2-Oxoglutarate <=> 2,3,4,5-Tetrahydrodipicolinate + L-Glutamate + H2O (R07613, EC 2.6.1.83). Catalysed by LL-diaminopimelate aminotransferase: dapL (sm9_1625).
(6) LL-2,6-Diaminoheptanedioate <=> meso-2,6-Diaminoheptanedioate (R02735, EC 5.1.1.7). Catalysed by diaminopimelate epimerase: dapF (sm9_2213).
(7) meso-2,6-Diaminoheptanedioate <=> L-Lysine. meso-2,6-Diaminoheptanedioate <=> L-Lysine + CO2 (R00451, EC 4.1.1.20). Catalysed by diaminopimelate decarboxylase: lysA (sm9_2214).

C5 isoprenoid biosynthesis, mevalonate pathway, archaea (module M00849, complete in this genome)
(1) Acetyl-CoA <=> Acetoacetyl-CoA. 2 Acetyl-CoA <=> CoA + Acetoacetyl-CoA (R00238, EC 2.3.1.9). Catalysed by acetyl-CoA C-acetyltransferase: sm9_1472.
(2) Acetoacetyl-CoA + Acetyl-CoA <=> (S)-3-Hydroxy-3-methylglutaryl-CoA. (S)-3-Hydroxy-3-methylglutaryl-CoA + CoA <=> Acetyl-CoA + H2O + Acetoacetyl-CoA (R01978, EC 2.3.3.10). Catalysed by hydroxymethylglutaryl-CoA synthase: sm9_1473.
(3) (S)-3-Hydroxy-3-methylglutaryl-CoA <=> (R)-Mevalonate. (R)-Mevalonate + CoA + 2 NADP+ <=> (S)-3-Hydroxy-3-methylglutaryl-CoA + 2 NADPH + 2 H+ (R02082, EC 1.1.1.34). Catalysed by hydroxymethylglutaryl-CoA reductase (NADPH): hmgA (sm9_0824).
(4) (R)-Mevalonate <=> (R)-5-Phosphomevalonate. ATP + (R)-Mevalonate <=> ADP + (R)-5-Phosphomevalonate (R02245, EC 2.7.1.36). Catalysed by mevalonate kinase: mvk (sm9_1641).
(5) (R)-5-Phosphomevalonate <=> trans-Anhydromevalonate 5-phosphate. (R)-5-Phosphomevalonate <=> trans-Anhydromevalonate 5-phosphate + H2O (R12894, EC 4.2.1.182). Catalysed by phosphomecalonate degydratase small subunit: sm9_0159; phosphomecalonate degydratase large subunit: sm9_0097.
(6) trans-Anhydromevalonate 5-phosphate <=> Isopentenyl phosphate. trans-Anhydromevalonate 5-phosphate <=> Isopentenyl phosphate + CO2 (R12895, EC 4.1.1.126). Catalysed by flavin prenyltransferase: ubiX (sm9_0817); anhydromevalonate phosphate decarboxylase: sm9_2302.
(7) From the product of step 3: (R)-Mevalonate <=> (R)-Mevalonate 3-phosphate. Reaction R10779. No gene is listed for this step.
(8) (R)-Mevalonate 3-phosphate <=> (R)-Mevalonate 3,5-bisphosphate. Reaction R10780. No gene is listed for this step.
(9) (R)-Mevalonate 3,5-bisphosphate <=> Isopentenyl phosphate. Reaction R10781. No gene is listed for this step.
(10) Isopentenyl phosphate <=> Isopentenyl diphosphate. ATP + Isopentenyl phosphate <=> ADP + Isopentenyl diphosphate (R10093, EC 2.7.4.26). Catalysed by isopentenyl phosphate kinase: sm9_1640.
(11) Isopentenyl diphosphate <=> Dimethylallyl diphosphate (R01123, EC 5.3.3.2). Catalysed by isopentenyl-diphosphate Delta-isomerase: fni (sm9_1639).

Tryptophan biosynthesis, chorismate => tryptophan (module M00023, complete in this genome)
(1) Chorismate <=> Anthranilate. Chorismate + Ammonia <=> Anthranilate + Pyruvate + H2O (R00985, EC 4.1.3.27). Catalysed by anthranilate synthase component I: trpE (sm9_0173); anthranilate synthase component II: trpG (sm9_0174). Alternatively: Chorismate + L-Glutamine <=> Anthranilate + Pyruvate + L-Glutamate (R00986, EC 4.1.3.27). Catalysed by anthranilate synthase component I: trpE; anthranilate synthase component II: trpG.
(2) Anthranilate <=> N-(5-Phospho-D-ribosyl)anthranilate. N-(5-Phospho-D-ribosyl)anthranilate + Diphosphate <=> Anthranilate + 5-Phospho-alpha-D-ribose 1-diphosphate (R01073, EC 2.4.2.18). Catalysed by anthranilate phosphoribosyltransferase: trpD (sm9_0175).
(3) N-(5-Phospho-D-ribosyl)anthranilate <=> 1-(2-Carboxyphenylamino)-1-deoxy-D-ribulose 5-phosphate (R03509, EC 5.3.1.24). Catalysed by phosphoribosylanthranilate isomerase: trpF (sm9_0177).
(4) 1-(2-Carboxyphenylamino)-1-deoxy-D-ribulose 5-phosphate <=> Indoleglycerol phosphate. 1-(2-Carboxyphenylamino)-1-deoxy-D-ribulose 5-phosphate <=> Indoleglycerol phosphate + CO2 + H2O (R03508, EC 4.1.1.48). Catalysed by indole-3-glycerol phosphate synthase: trpC (sm9_0176).
(5) Indoleglycerol phosphate <=> L-Tryptophan. L-Serine + Indoleglycerol phosphate <=> L-Tryptophan + D-Glyceraldehyde 3-phosphate + H2O (R02722, EC 4.2.1.20). Catalysed by tryptophan synthase alpha chain: trpA (sm9_0179); tryptophan synthase beta chain: trpB1 (sm9_0178); tryptophan synthase beta chain: trpB2 (sm9_0023).

Leucine biosynthesis, 2-oxoisovalerate => 2-oxoisocaproate (module M00432, complete in this genome)
(1) 3-Methyl-2-oxobutanoic acid + Acetyl-CoA <=> alpha-Isopropylmalate. alpha-Isopropylmalate + CoA <=> Acetyl-CoA + 3-Methyl-2-oxobutanoic acid + H2O (R01213, EC 2.3.3.13). Catalysed by 2-isopropylmalate synthase: leuA (sm9_0019).
(2) alpha-Isopropylmalate <=> (2R,3S)-3-Isopropylmalate. alpha-Isopropylmalate <=> 2-Isopropylmaleate + H2O (R03968, EC 4.2.1.33). Catalysed by 3-isopropylmalate/(R)-2-methylmalate dehydratase large subunit: leuC (sm9_2284); 3-isopropylmalate/(R)-2-methylmalate dehydratase small subunit: leuD (sm9_2285). Then: (2R,3S)-3-Isopropylmalate <=> 2-Isopropylmaleate + H2O (R04001, EC 4.2.1.33). Catalysed by 3-isopropylmalate/(R)-2-methylmalate dehydratase large subunit: leuC; 3-isopropylmalate/(R)-2-methylmalate dehydratase small subunit: leuD.
(3) (2R,3S)-3-Isopropylmalate => 4-Methyl-2-oxopentanoate. (2R,3S)-3-Isopropylmalate + NAD+ <=> (2S)-2-Isopropyl-3-oxosuccinate + NADH + H+ (R04426, EC 1.1.1.85). Catalysed by 3-isopropylmalate dehydrogenase: leuB (sm9_2286). Then: 4-Methyl-2-oxopentanoate + CO2 <=> (2S)-2-Isopropyl-3-oxosuccinate (R01652). Non-enzymatic.

dTDP-L-Rha biosynthesis, Glc-1P => dTDP-L-Rha (module M00793, complete in this genome)
(1) D-Glucose 1-phosphate <=> dTDP-glucose. dTTP + D-Glucose 1-phosphate <=> Diphosphate + dTDP-glucose (R02328, EC 2.7.7.24). Catalysed by glucose-1-phosphate thymidylyltransferase: rfbA1 (sm9_1959), rfbA2 (sm9_2275); UDP-N-acetylglucosamine diphosphorylase / glucose-1-phosphate thymidylyltransferase / UDP-N-acetylgalactosamine diphosphorylase / glucosamine-1-phosphate N-acetyltransferase / galactosamine-1-phosphate N-acetyltransferase: glmU (sm9_0316).
(2) dTDP-glucose <=> dTDP-4-oxo-6-deoxy-D-glucose. dTDP-glucose <=> dTDP-4-oxo-6-deoxy-D-glucose + H2O (R06513, EC 4.2.1.46). Catalysed by dTDP-glucose 4,6-dehydratase: rfbB1 (sm9_1957), rfbB2 (sm9_2273).
(3) dTDP-4-oxo-6-deoxy-D-glucose <=> dTDP-4-dehydro-beta-L-rhamnose (R06514, EC 5.1.3.13). Catalysed by dTDP-4-dehydrorhamnose 3,5-epimerase: rfbC1 (sm9_1958), rfbC2 (sm9_2274).
(4) dTDP-4-dehydro-beta-L-rhamnose <=> dTDP-L-rhamnose. dTDP-L-rhamnose + NADP+ <=> dTDP-4-dehydro-beta-L-rhamnose + NADPH + H+ (R02777, EC 1.1.1.133). Catalysed by dTDP-4-dehydrorhamnose reductase: rfbD (sm9_2280).

C10-C20 isoprenoid biosynthesis, bacteria (module M00364, complete in this genome)
(1) Dimethylallyl diphosphate + Isopentenyl diphosphate <=> Geranyl diphosphate. Dimethylallyl diphosphate + Isopentenyl diphosphate <=> Diphosphate + Geranyl diphosphate (R01658, EC 2.5.1.1). Catalysed by geranylgeranyl diphosphate synthase, type I: idsA (sm9_1637).
(2) Geranyl diphosphate + Isopentenyl diphosphate <=> trans,trans-Farnesyl diphosphate. Geranyl diphosphate + Isopentenyl diphosphate <=> Diphosphate + trans,trans-Farnesyl diphosphate (R02003, EC 2.5.1.10). Catalysed by geranylgeranyl diphosphate synthase, type I: idsA.
(3) trans,trans-Farnesyl diphosphate + Isopentenyl diphosphate <=> Geranylgeranyl diphosphate. trans,trans-Farnesyl diphosphate + Isopentenyl diphosphate <=> Diphosphate + Geranylgeranyl diphosphate (R02061, EC 2.5.1.29). Catalysed by geranylgeranyl diphosphate synthase, type I: idsA.

Cysteine biosynthesis, serine => cysteine (module M00021, complete in this genome)
(1) L-Serine <=> O-Acetyl-L-serine. L-Serine + Acetyl-CoA <=> O-Acetyl-L-serine + CoA (R00586, EC 2.3.1.30). Catalysed by serine O-acetyltransferase: cysE (sm9_0794).
(2) O-Acetyl-L-serine + Hydrogen sulfide <=> L-Cysteine. O-Acetyl-L-serine + Hydrogen sulfide <=> L-Cysteine + Acetate (R00897, EC 2.5.1.47). Catalysed by cysteine synthase: sm9_0793, cysKM (sm9_1083).

Histidine biosynthesis, PRPP => histidine (module M00026, partly present)
(1) 5-Phospho-alpha-D-ribose 1-diphosphate <=> 1-(5-Phospho-D-ribosyl)-ATP. 1-(5-Phospho-D-ribosyl)-ATP + Diphosphate <=> ATP + 5-Phospho-alpha-D-ribose 1-diphosphate (R01071, EC 2.4.2.17). Catalysed by ATP phosphoribosyltransferase: hisG1 (sm9_0004), hisG2 (sm9_1098).
(2) 1-(5-Phospho-D-ribosyl)-ATP <=> Phosphoribosyl-AMP. 1-(5-Phospho-D-ribosyl)-ATP + H2O <=> Phosphoribosyl-AMP + Diphosphate (R04035, EC 3.6.1.31). Catalysed by phosphoribosyl-ATP pyrophosphohydrolase: hisE (sm9_2117).
(3) Phosphoribosyl-AMP <=> 5-(5-Phospho-D-ribosylaminoformimino)-1-(5-phosphoribosyl)-imidazole-4-carboxamide. Phosphoribosyl-AMP + H2O <=> 5-(5-Phospho-D-ribosylaminoformimino)-1-(5-phosphoribosyl)-imidazole-4-carboxamide (R04037, EC 3.5.4.19). Catalysed by phosphoribosyl-AMP cyclohydrolase: hisI (sm9_0115).
(4) 5-(5-Phospho-D-ribosylaminoformimino)-1-(5-phosphoribosyl)-imidazole-4-carboxamide <=> N-(5'-Phospho-D-1'-ribulosylformimino)-5-amino-1-(5''-phospho-D-ribosyl)-4-imidazolecarboxamide (R04640, EC 5.3.1.16). Catalysed by phosphoribosylformimino-5-aminoimidazole carboxamide ribotide isomerase: hisAF (sm9_1392), hisA (sm9_1810).
(5) N-(5'-Phospho-D-1'-ribulosylformimino)-5-amino-1-(5''-phospho-D-ribosyl)-4-imidazolecarboxamide <=> D-erythro-1-(Imidazol-4-yl)glycerol 3-phosphate. N-(5'-Phospho-D-1'-ribulosylformimino)-5-amino-1-(5''-phospho-D-ribosyl)-4-imidazolecarboxamide + L-Glutamine <=> D-erythro-1-(Imidazol-4-yl)glycerol 3-phosphate + 1-(5'-Phosphoribosyl)-5-amino-4-imidazolecarboxamide + L-Glutamate (R04558, EC 4.3.2.10). Catalysed by imidazole glycerol-phosphate synthase subunit HisF: hisF (sm9_2222); imidazole glycerol-phosphate synthase subunit HisH: hisH (sm9_0153).
(6) D-erythro-1-(Imidazol-4-yl)glycerol 3-phosphate <=> 3-(Imidazol-4-yl)-2-oxopropyl phosphate. D-erythro-1-(Imidazol-4-yl)glycerol 3-phosphate <=> 3-(Imidazol-4-yl)-2-oxopropyl phosphate + H2O (R03457, EC 4.2.1.19). Catalysed by imidazoleglycerol-phosphate dehydratase: hisB (sm9_0085).
(7) 3-(Imidazol-4-yl)-2-oxopropyl phosphate <=> L-Histidinol phosphate. L-Histidinol phosphate + 2-Oxoglutarate <=> 3-(Imidazol-4-yl)-2-oxopropyl phosphate + L-Glutamate (R03243, EC 2.6.1.9). Catalysed by histidinol-phosphate aminotransferase: hisC (sm9_0318).
(8) L-Histidinol phosphate <=> L-Histidinol. Reaction R03013. No gene is listed for this step.
(9) L-Histidinol <=> L-Histidinal. L-Histidinol + NAD+ <=> L-Histidinal + NADH + H+ (R03012, EC 1.1.1.23). Catalysed by histidinol dehydrogenase: hisD (sm9_0050).
(10) L-Histidinal <=> L-Histidine. L-Histidinal + H2O + NAD+ <=> L-Histidine + NADH + H+ (R01163, EC 1.1.1.23). Catalysed by histidinol dehydrogenase: hisD.

Heme biosynthesis, plants and bacteria, glutamate => heme (module M00121, partly present)
(1) L-Glutamate <=> L-Glutamyl-tRNA(Glu). tRNA(Glu) + L-Glutamate + ATP <=> L-Glutamyl-tRNA(Glu) + Diphosphate + AMP (R05578, EC 6.1.1.17). Catalysed by glutamyl-tRNA synthetase: gltX (sm9_1628).
(2) L-Glutamyl-tRNA(Glu) <=> (S)-4-Amino-5-oxopentanoate. L-Glutamyl-tRNA(Glu) + NADPH + H+ <=> (S)-4-Amino-5-oxopentanoate + tRNA(Glu) + NADP+ (R04109, EC 1.2.1.70). Catalysed by glutamyl-tRNA reductase: hemA (sm9_1929).
(3) (S)-4-Amino-5-oxopentanoate <=> 5-Aminolevulinate. 5-Aminolevulinate <=> (S)-4-Amino-5-oxopentanoate (R02272, EC 5.4.3.8). Catalysed by glutamate-1-semialdehyde 2,1-aminomutase: hemL (sm9_0040).
(4) 5-Aminolevulinate <=> Porphobilinogen. 2 5-Aminolevulinate <=> Porphobilinogen + 2 H2O (R00036, EC 4.2.1.24). Catalysed by porphobilinogen synthase: sm9_1591.
(5) Porphobilinogen <=> Hydroxymethylbilane. 4 Porphobilinogen + H2O <=> Hydroxymethylbilane + 4 Ammonia (R00084, EC 2.5.1.61). Catalysed by hydroxymethylbilane synthase: hemC (sm9_1832).
(6) Hydroxymethylbilane <=> Uroporphyrinogen III. Hydroxymethylbilane <=> Uroporphyrinogen III + H2O (R03165, EC 4.2.1.75). Catalysed by uroporphyrinogen-III synthase: hemD (sm9_1570).
(7) Uroporphyrinogen III <=> Coproporphyrinogen III. Reaction R03197. No gene is listed for this step.
(8) Coproporphyrinogen III <=> Protoporphyrinogen IX. Reaction R03220 or R06895. No gene is listed for this step.
(9) Protoporphyrinogen IX <=> Protoporphyrin. Protoporphyrinogen IX + 3 Quinone <=> Protoporphyrin + 3 Hydroquinone (R09489, EC 1.3.5.3). Catalysed by menaquinone-dependent protoporphyrinogen oxidase: sm9_0003.
(10) Protoporphyrin <=> Heme. Reaction R00310. No gene is listed for this step.

Siroheme biosynthesis, glutamyl-tRNA => siroheme (module M00846, partly present)
(1) L-Glutamyl-tRNA(Glu) <=> (S)-4-Amino-5-oxopentanoate. Reaction R04109 (hemA), as in step 2 of module M00121.
(2) (S)-4-Amino-5-oxopentanoate <=> 5-Aminolevulinate. Reaction R02272 (hemL), as in step 3 of module M00121.
(3) 5-Aminolevulinate <=> Porphobilinogen. Reaction R00036 (sm9_1591), as in step 4 of module M00121.
(4) Porphobilinogen <=> Hydroxymethylbilane. Reaction R00084 (hemC), as in step 5 of module M00121.
(5) Hydroxymethylbilane <=> Uroporphyrinogen III. Reaction R03165 (hemD), as in step 6 of module M00121.
(6) Uroporphyrinogen III <=> Precorrin 2. 2 S-Adenosyl-L-methionine + Uroporphyrinogen III <=> 2 S-Adenosyl-L-homocysteine + Precorrin 2 (R03194, EC 2.1.1.107). Catalysed by uroporphyrin-III C-methyltransferase: cobA (sm9_1482).
(7) Precorrin 2 <=> Sirohydrochlorin. Precorrin 2 + NAD+ <=> Sirohydrochlorin + NADH + H+ (R03947, EC 1.3.1.76). Catalysed by precorrin-2 dehydrogenase: cysG (sm9_1930).
(8) Sirohydrochlorin <=> Siroheme. Reaction R02864. No gene is listed for this step.

Shikimate pathway, phosphoenolpyruvate + erythrose-4P => chorismate (module M00022, partly present)
(1) Phosphoenolpyruvate + D-Erythrose 4-phosphate <=> 2-Dehydro-3-deoxy-D-arabino-heptonate 7-phosphate. Reaction R01826. No gene is listed for this step.
(2) 2-Dehydro-3-deoxy-D-arabino-heptonate 7-phosphate <=> 3-Dehydroquinate. Reaction R03083. No gene is listed for this step.
(3) 3-Dehydroquinate <=> 3-Dehydroshikimate. 3-Dehydroquinate <=> 3-Dehydroshikimate + H2O (R03084, EC 4.2.1.10). Catalysed by 3-dehydroquinate dehydratase I: aroD (sm9_0821).
(4) 3-Dehydroshikimate <=> Shikimate. Shikimate + NADP+ <=> 3-Dehydroshikimate + NADPH + H+ (R02413, EC 1.1.1.25). Catalysed by shikimate dehydrogenase: aroE (sm9_0117).
(5) Shikimate <=> Shikimate 3-phosphate. ATP + Shikimate <=> ADP + Shikimate 3-phosphate (R02412, EC 2.7.1.71). Catalysed by shikimate kinase: aroK (sm9_1761).
(6) Shikimate 3-phosphate <=> 5-O-(1-Carboxyvinyl)-3-phosphoshikimate. Phosphoenolpyruvate + Shikimate 3-phosphate <=> Orthophosphate + 5-O-(1-Carboxyvinyl)-3-phosphoshikimate (R03460, EC 2.5.1.19). Catalysed by 3-phosphoshikimate 1-carboxyvinyltransferase: aroA (sm9_0791).
(7) 5-O-(1-Carboxyvinyl)-3-phosphoshikimate <=> Chorismate. 5-O-(1-Carboxyvinyl)-3-phosphoshikimate <=> Chorismate + Orthophosphate (R01714, EC 4.2.3.5). Catalysed by chorismate synthase: aroC (sm9_1593).

Threonine biosynthesis, aspartate => homoserine => threonine (module M00018, partly present)
(1) L-Aspartate <=> 4-Phospho-L-aspartate. Reaction R00480 (ask), as in step 1 of module M00527.
(2) 4-Phospho-L-aspartate <=> L-Aspartate 4-semialdehyde. Reaction R02291 (asd), as in step 2 of module M00527.
(3) L-Aspartate 4-semialdehyde <=> L-Homoserine. L-Homoserine + NAD+ <=> L-Aspartate 4-semialdehyde + NADH + H+ (R01773, EC 1.1.1.3). Catalysed by homoserine dehydrogenase: hom (sm9_0896). Alternatively: L-Homoserine + NADP+ <=> L-Aspartate 4-semialdehyde + NADPH + H+ (R01775, EC 1.1.1.3). Catalysed by homoserine dehydrogenase: hom.
(4) L-Homoserine <=> O-Phospho-L-homoserine. Reaction R01771. No gene is listed for this step.
(5) O-Phospho-L-homoserine <=> L-Threonine. O-Phospho-L-homoserine + H2O <=> L-Threonine + Orthophosphate (R01466, EC 4.2.3.1). Catalysed by threonine synthase: thrC (sm9_0839).

Ornithine-ammonia cycle (module M00978, partly present)
(1) Ammonia <=> L-Glutamine. ATP + L-Glutamate + Ammonia <=> ADP + Orthophosphate + L-Glutamine (R00253, EC 6.3.1.2). Catalysed by glutamine synthetase: glnA1 (sm9_1450), glnA2 (sm9_2168).
(2) L-Glutamine <=> Carbamoyl phosphate. 2 ATP + L-Glutamine + HCO3- + H2O <=> 2 ADP + Orthophosphate + L-Glutamate + Carbamoyl phosphate (R00575, EC 6.3.5.5). Catalysed by carbamoyl-phosphate synthase large subunit: carB (sm9_0529); carbamoyl-phosphate synthase small subunit: carA (sm9_0528).
(3) Carbamoyl phosphate <=> L-Citrulline. Carbamoyl phosphate + L-Ornithine <=> Orthophosphate + L-Citrulline (R01398, EC 2.1.3.3). Catalysed by ornithine carbamoyltransferase: argF (sm9_0053).
(4) L-Citrulline <=> N-(L-Arginino)succinate. ATP + L-Citrulline + L-Aspartate <=> AMP + Diphosphate + N-(L-Arginino)succinate (R01954, EC 6.3.4.5). Catalysed by argininosuccinate synthase: argG (sm9_2102).
(5) N-(L-Arginino)succinate <=> L-Arginine. N-(L-Arginino)succinate <=> Fumarate + L-Arginine (R01086, EC 4.3.2.1). Catalysed by argininosuccinate lyase: argH (sm9_0854).
(6) L-Arginine <=> CO2 + Ammonia. Reaction R13308. No gene is listed for this step.

Phenylalanine biosynthesis, chorismate => phenylpyruvate => phenylalanine (module M00024, partly present)
(1) Chorismate <=> Prephenate (R01715, EC 5.4.99.5). Catalysed by chorismate mutase: aroH (sm9_1760).
(2) Prephenate <=> Phenylpyruvate. Prephenate <=> Phenylpyruvate + H2O + CO2 (R01373, EC 4.2.1.51). Catalysed by prephenate dehydratase: pheA (sm9_2065).
(3) Phenylpyruvate <=> L-Phenylalanine. L-Phenylalanine + 2-Oxoglutarate <=> Phenylpyruvate + L-Glutamate (R00694, EC 2.6.1.1, 2.6.1.9). Catalysed by aspartate aminotransferase: sm9_0366, sm9_1709; histidinol-phosphate aminotransferase: hisC.

Further reactions
2,3-Dimethyl-5-phytylquinol <=> gamma-Tocopherol (R07502, EC 5.5.1.24). Catalysed by tocopherol cyclase: sm9_0735.
2-Methyl-6-phytylquinol <=> delta-Tocopherol (R07503, EC 5.5.1.24). Catalysed by tocopherol cyclase: sm9_0735.
6-Geranylgeranyl-2,3-dimethylbenzene-1,4-diol <=> gamma-Tocotrienol. gamma-Tocotrienol <=> 6-Geranylgeranyl-2,3-dimethylbenzene-1,4-diol (R10624, EC 5.5.1.24). Catalysed by tocopherol cyclase: sm9_0735.
6-Geranylgeranyl-2-methylbenzene-1,4-diol <=> delta-Tocotrienol. delta-Tocotrienol <=> 6-Geranylgeranyl-2-methylbenzene-1,4-diol (R10623, EC 5.5.1.24). Catalysed by tocopherol cyclase: sm9_0735.
2-Phosphoglycolate <=> Glycolate. 2-Phosphoglycolate + H2O <=> Glycolate + Orthophosphate (R01334, EC 3.1.3.18). Catalysed by phosphoglycolate phosphatase: sm9_1375; phosphoglycolate phosphatase: sm9_1900.
Glycine <=> L-Serine. 5,10-Methylenetetrahydrofolate + Glycine + H2O <=> Tetrahydrofolate + L-Serine (R00945, EC 2.1.2.1). Catalysed by glycine hydroxymethyltransferase: glyA (sm9_2249).
Glycine <=> Ammonia. Glycine + Tetrahydrofolate + NAD+ <=> 5,10-Methylenetetrahydrofolate + Ammonia + CO2 + NADH + H+ (R01221, EC 1.4.1.27). Catalysed by dihydrolipoyl dehydrogenase: gor1 (sm9_0335).
D-Ribulose 5-phosphate <=> L-3,4-Dihydroxybutan-2-one 4-phosphate. D-Ribulose 5-phosphate <=> L-3,4-Dihydroxybutan-2-one 4-phosphate + Formate (R07281, EC 4.1.99.12). Catalysed by 3,4-dihydroxy 2-butanone 4-phosphate synthase: ribB (sm9_0009).
